model (segrelab/GEM-mit1002): Cell Envelope Biosynthesis
Organism: an organism or community that the file does not name
9 reactions and 5 genes.
The model file names no subsystems; reactions are grouped by the subsystem or pathway that their identifiers have in BiGG, VMH, KEGG or MetaCyc, so a group may be only a fragment of its pathway.

1. acyl-[acyl-carrier-protein] synthetase  (n-C16:1), EC 6.2.1.20
   ATP + ACP + (9Z)-Hexadecenoate [c0] => PPi + AMP + H+ + (9Z)-Hexadecenoyl-ACP  (cytosol)
   Genes: acpP [WP_012518211.1]

2. 3-hydroxyacyl-[acyl-carrier-protein] dehydratase (n-C12:1), EC 4.2.1.61
   (R)-3-hydroxy-cis-dodec-5-enoyl-[acyl-carrier protein] <=> H2O + trans-3-cis-5-dodecenoyl-[acyl-carrier protein]  (cytosol)
   Genes: fabA [WP_014949559.1] or fabZ [WP_014948562.1]

3. 3-hydroxyacyl-[acyl-carrier-protein] dehydratase (n-C18:1), EC 4.2.1.61
   (R)-3-hydroxy-cis-vacc-11-enoyl-[acyl-carrier protein] <=> H2O + trans-3-cis-11-vacceoyl-[acyl-carrier protein]  (cytosol)
   Genes: fabA [WP_014949559.1]

4. fatty-acid-CoA thioesterase (tetradecenoate)
   H2O + Tetradecenoyl-CoA => CoA + 2 H+ + tetradecenoate  (cytosol)
   Genes: tesB [WP_049586274.1]

5. acyl-[acyl-carrier-protein] synthetase  (n-C14:1), EC 6.2.1.20
   ATP + ACP + tetradecenoate => PPi + AMP + H+ + (7Z)-Tetradecenoyl-ACP  (cytosol)
   Genes: acpP [WP_012518211.1]

6. 3-hydroxyacyl-[acyl-carrier-protein] dehydratase (n-C16:1), EC 4.2.1.61
   (R)-3-hydroxy-cis-palm-9-eoyl-[acyl-carrier protein] <=> H2O + trans-3-cis-9-palmitoleoyl-[acyl-carrier protein]  (cytosol)
   Genes: fabA [WP_014949559.1]

7. laurate-[acyl-carrier-protein] ligase, EC 6.2.1.20
   ATP + ddca + ACP => PPi + AMP + H+ + Dodecanoyl-ACP  (cytosol)
   Genes: acpP [WP_012518211.1]

8. 3-hydroxyacyl-[acyl-carrier-protein] dehydratase (n-C14:1), EC 4.2.1.61
   (R)-3-hydroxy-cis-myristol-7-eoyl-[acyl-carrier protein] <=> H2O + trans-3-cis-7-myristoleoyl-[acyl-carrier protein]  (cytosol)
   Genes: fabA [WP_014949559.1] or fabZ [WP_014948562.1]

9. Octadecanoyl-ACP:NADP+ oxidoreductase, EC 1.3.1.9
   NADH + H+ + (2E)-Octadecenoyl-ACP => NAD + Octadecanoyl-ACP  (cytosol)
   Genes: ter [WP_049586958.1]